One subsystem of complete metabolite info (LewisLabUCSD/celegans_reconciliation), a genome-scale metabolic model of an organism or community that the file does not name: 35 reactions and 38 genes.

- 2 Acetyl-CoA [mitochondrion] <=> Coenzyme A [extracellular space] + Acetoacetyl-CoA [mitochondrion]. Acetyl-CoA:acetyl-CoA C-acetyltransferase, encoded by T02G5.4 or T02G5.7 or kat-1.
- Nicotinamide adenine dinucleotide - reduced [cytosol] + H+ [cytosol] + Acetoacetyl-CoA [mitochondrion] <=> Nicotinamide adenine dinucleotide [cytosol] + (S)-3-Hydroxybutanoyl-CoA [mitochondrion]. (S)-3-Hydroxybutanoyl-CoA:NAD+ oxidoreductase, encoded by B0272.3 or F54C8_DOT_1 or ech-8.
- (S)-3-Hydroxybutanoyl-CoA [mitochondrion] <=> H2O [extracellular space] + Crotonoyl-CoA [cytosol]. (S)-3-Hydroxybutanoyl-CoA hydro-lyase, encoded by (ech-6 or ech-7) or (T08B2.7 or ech-1) or ech-3.
- Electron transfer flavoprotein oxidized [extracellular space] + Butanoyl-CoA [cytosol] <=> Electron transfer flavoprotein reduced [cytosol] + Crotonoyl-CoA [cytosol]. Butanoyl-CoA:oxygen 2-oxidoreductase, encoded by (acdh-7 or acdh-8 or acdh-10) or (acdh-1 or acdh-2).
- Electron transfer flavoprotein oxidized [extracellular space] + Palmitoyl-CoA (n-C16:0CoA) [cytosol] <=> Electron transfer flavoprotein reduced [cytosol] + trans-Hexadec-2-enoyl-CoA [cytosol]. Palmitoyl-CoA:oxygen 2-oxidoreductase, encoded by (acdh-7 or acdh-8 or acdh-10) or acdh-12.
- Electron transfer flavoprotein oxidized [extracellular space] + Tetradecanoyl-CoA (n-C14:0CoA) [cytosol] <=> Electron transfer flavoprotein reduced [cytosol] + trans-Tetradec-2-enoyl-CoA [mitochondrion]. Tetradecanoyl-CoA:(acceptor) 2,3-oxidoreductase, encoded by (acdh-7 or acdh-8 or acdh-10) or acdh-12.
- Electron transfer flavoprotein oxidized [extracellular space] + Dodecanoyl-CoA (n-C12:0CoA) [cytosol] <=> Electron transfer flavoprotein reduced [cytosol] + trans-Dodec-2-enoyl-CoA [cytosol]. Lauroyl-CoA:(acceptor) 2,3-oxidoreductase, encoded by acdh-7 or acdh-8 or acdh-10.
- Electron transfer flavoprotein oxidized [extracellular space] + Decanoyl-CoA (n-C10:0CoA) [mitochondrion] <=> Electron transfer flavoprotein reduced [cytosol] + trans-Dec-2-enoyl-CoA [cytosol]. Decanoyl-CoA:(acceptor) 2,3-oxidoreductase, encoded by acdh-7 or acdh-8 or acdh-10.
- Electron transfer flavoprotein oxidized [extracellular space] + Octanoyl-CoA (n-C8:0CoA) [nucleus] <=> Electron transfer flavoprotein reduced [cytosol] + trans-Oct-2-enoyl-CoA [mitochondrion]. Octanoyl-CoA:oxygen 2-oxidoreductase, encoded by (acdh-7 or acdh-8 or acdh-10) or (acdh-1 or acdh-2).
- Electron transfer flavoprotein oxidized [extracellular space] + Hexanoyl-CoA (n-C6:0CoA) [cytosol] <=> Electron transfer flavoprotein reduced [cytosol] + trans-Hex-2-enoyl-CoA [mitochondrion]. Hexanoyl-CoA:(acceptor) 2,3-oxidoreductase, encoded by (acdh-7 or acdh-8 or acdh-10) or (acdh-1 or acdh-2).
- H+ [cytosol] + Electron transfer flavoprotein oxidized [extracellular space] + Glutaryl-CoA [cytosol] => CO2 [extracellular space] + Electron transfer flavoprotein reduced [cytosol] + Crotonoyl-CoA [cytosol]. Glutaryl-CoA:(acceptor) 2,3-oxidoreductase (decarboxylating), encoded by F54D5.7.
- Coenzyme A [extracellular space] + L-Palmitoylcarnitine [nucleus] => Palmitoyl-CoA (n-C16:0CoA) [cytosol] + L-Carnitine [extracellular space]. Palmitoyl-CoA:L-carnitine O-palmitoyltransferase II, encoded by cpt-2.
- ATP [cytosol] + Coenzyme A [nucleus] + Dodecanoate (n-C12:0) [nucleus] => AMP [nucleus] + Diphosphate [cytosol] + Dodecanoyl-CoA (n-C12:0CoA) [extracellular space]. fatty-acid--CoA ligase (dodecanoate), encoded by R09E10.4 or acs-2 or acs-3 or acs-4 or acs-5 or acs-13 or acs-15 or acs-17 or acs-18.
- ATP [cytosol] + Coenzyme A [nucleus] + tetradecanoate (n-C14:0) [nucleus] => AMP [nucleus] + Diphosphate [cytosol] + Tetradecanoyl-CoA (n-C14:0CoA) [extracellular space]. fatty-acid--CoA ligase (tetradecanoate), encoded by R09E10.4 or acs-2 or acs-3 or acs-4 or acs-5 or acs-13 or acs-15 or acs-17 or acs-18.
- H2O [cytosol] + Nicotinamide adenine dinucleotide [cytosol] + Hexadecanal [nucleus] <=> 2 H+ [mitochondrion] + Nicotinamide adenine dinucleotide - reduced [extracellular space] + Hexadecanoate (n-C16:0) [nucleus]. long-chain-aldehyde dehydrogenase, encoded by alh-4.
- ATP [cytosol] + Coenzyme A [nucleus] + Hexadecanoate (n-C16:0) [nucleus] => AMP [nucleus] + Diphosphate [cytosol] + Palmitoyl-CoA (n-C16:0CoA) [nucleus]. Palmitate:CoA ligase (AMP-forming), encoded by R09E10.4 or acs-2 or acs-3 or acs-4 or acs-5 or acs-13 or acs-15 or acs-17 or acs-18.
- L-Carnitine [nucleus] + Palmitoyl-CoA (n-C16:0CoA) [nucleus] => Coenzyme A [nucleus] + L-Palmitoylcarnitine [mitochondrion]. Palmitoyl-CoA:L-carnitine O-palmitoyltransferase I, encoded by cpt-1 or cpt-3 or cpt-4 or cpt-5 or cpt-6.
- ATP [cytosol] + Coenzyme A [nucleus] + Fatty acid (C15:iso) [mitochondrion] => AMP [nucleus] + Diphosphate [cytosol] + Fatty acyl (C15:iso) coa [cytosol]. fatty-acid--CoA ligase (fa15p0iso), encoded by R09E10.4 or acs-2 or acs-3 or acs-4 or acs-5 or acs-13 or acs-15 or acs-17 or acs-18.
- ATP [cytosol] + Coenzyme A [nucleus] + Fatty acid (C17:iso) [mitochondrion] => AMP [nucleus] + Diphosphate [cytosol] + Fatty acyl (C17:iso) coa [cytosol]. fatty-acid--CoA ligase (fa17p0iso), encoded by R09E10.4 or acs-2 or acs-3 or acs-4 or acs-5 or acs-13 or acs-15 or acs-17 or acs-18.
- H2O [cytosol] + 2 Nicotinamide adenine dinucleotide [cytosol] + hydroxy alkyl chain [nucleus] <=> 3 H+ [mitochondrion] + 2 Nicotinamide adenine dinucleotide - reduced [extracellular space] + R total 7 [cytosol]. long-chain-alcohol:NAD+ oxidoreductase, encoded by unknown gene.
- ATP [cytosol] + Coenzyme A [nucleus] + R total 6 [cytosol] => AMP [nucleus] + Diphosphate [cytosol] + R total 6 Coenzyme A [cytosol]. fatty-acid--CoA ligase (Rtotal6), encoded by R09E10.4 or acs-2 or acs-3 or acs-4 or acs-5 or acs-13 or acs-15 or acs-17 or acs-18.
- ATP [cytosol] + Coenzyme A [nucleus] + R total [cytosol] => AMP [nucleus] + Diphosphate [cytosol] + R total Coenzyme A [cytosol]. fatty-acid--CoA ligase (Rtotal), encoded by R09E10.4 or acs-2 or acs-3 or acs-4 or acs-5 or acs-13 or acs-15 or acs-17 or acs-18.
- ATP [cytosol] + Coenzyme A [nucleus] + R total 3 position [nucleus] => AMP [nucleus] + Diphosphate [cytosol] + R total 3 Coenzyme A [cytosol]. fatty-acid--CoA ligase (Rtotal), encoded by R09E10.4 or acs-2 or acs-3 or acs-4 or acs-5 or acs-13 or acs-15 or acs-17 or acs-18.
- 2 Acetyl-CoA [cytosol] <=> Coenzyme A [nucleus] + Acetoacetyl-CoA [cytosol]. Acetyl-CoA:acetyl-CoA C-acetyltransferase, encoded by T02G5.4 or T02G5.7.
- H+ [mitochondrion] + Nicotinamide adenine dinucleotide - reduced [extracellular space] + Acetoacetyl-CoA [cytosol] <=> Nicotinamide adenine dinucleotide [cytosol] + (S)-3-Hydroxybutanoyl-CoA [cytosol]. (S)-3-Hydroxybutanoyl-CoA:NAD+ oxidoreductase, encoded by F54C8.1 or ech-8 or ech-9 or hacd-1.
- ATP [cytosol] + Coenzyme A [nucleus] + Vaccenic acid [nucleus] => AMP [nucleus] + Diphosphate [cytosol] + Vaccenyl coenzyme A [extracellular space]. fatty-acid--CoA ligase (vacc), encoded by R09E10.4 or acs-2 or acs-3 or acs-4 or acs-5 or acs-13 or acs-15 or acs-17 or acs-18.
- ATP [cytosol] + Coenzyme A [nucleus] + Palmitoleic acid [mitochondrion] => AMP [nucleus] + Diphosphate [cytosol] + Palmitoleyl-coA [cytosol]. fatty-acid--CoA ligase (fa16p1n7), encoded by R09E10.4 or acs-2 or acs-3 or acs-4 or acs-5 or acs-13 or acs-15 or acs-17 or acs-18.
- ATP [cytosol] + Coenzyme A [nucleus] + cis-9,10-methylenehexadecanoic acid [mitochondrion] => AMP [nucleus] + Diphosphate [cytosol] + cis-9,10-methylenehexadecanoyl coa [cytosol]. fatty-acid--CoA ligase (fa17c9), encoded by R09E10.4 or acs-2 or acs-3 or acs-4 or acs-5 or acs-13 or acs-15 or acs-17 or acs-18.
- ATP [cytosol] + Coenzyme A [nucleus] + cis-11,12-methyleneoctadecanoic acid [mitochondrion] => AMP [nucleus] + Diphosphate [cytosol] + cis-11,12-methyleneoctadecanoyl coa [cytosol]. fatty-acid--CoA ligase (fa19c11), encoded by R09E10.4 or acs-2 or acs-3 or acs-4 or acs-5 or acs-13 or acs-15 or acs-17 or acs-18.
- ATP [cytosol] + Coenzyme A [nucleus] + R total 2 position [extracellular space] => AMP [nucleus] + Diphosphate [cytosol] + R total 2 coenzyme A [cytosol]. fatty-acid--CoA ligase (Rtotal2), encoded by R09E10.4 or acs-2 or acs-3 or acs-4 or acs-5 or acs-13 or acs-15 or acs-17 or acs-18.
- ATP [cytosol] + Coenzyme A [nucleus] + R total 4 position [mitochondrion] => AMP [nucleus] + Diphosphate [cytosol] + R total 4 coenzyme A [mitochondrion]. fatty-acid--CoA ligase (Rtotal4), encoded by R09E10.4 or acs-2 or acs-3 or acs-4 or acs-5 or acs-13 or acs-15 or acs-17 or acs-18.
- ATP [cytosol] + Coenzyme A [nucleus] + R total 5 position [cytosol] => AMP [nucleus] + Diphosphate [cytosol] + R total 5 coenzyme A [cytosol]. fatty-acid--CoA ligase (Rtotal5), encoded by R09E10.4 or acs-2 or acs-3 or acs-4 or acs-5 or acs-13 or acs-15 or acs-17 or acs-18.
- Palmitoleic acid => in the mitochondrion. fa16p1n7 drain, encoded by NA.
- cis-9,10-methylenehexadecanoic acid => in the mitochondrion. fa17c9 drain, encoded by NA.
- cis-11,12-methyleneoctadecanoic acid => in the mitochondrion. fa19c11 drain, encoded by NA.

Genes: T02G5.4, T02G5.7, kat-1, ech-6, ech-7, T08B2.7, ech-1, ech-3, B0272.3, F54C8_DOT_1, ech-8, R09E10.4, acs-2, acs-3, acs-4, acs-5, acs-13, acs-15, acs-17, acs-18, acdh-7, acdh-8, acdh-10, acdh-12, acdh-1, acdh-2, F54D5.7, cpt-2, cpt-1, cpt-3, cpt-4, cpt-5, cpt-6, alh-4, F54C8.1, ech-9, hacd-1, NA

Subsystem: Fatty acid metabolism